CDP-diacylglycerol biosynthesis III in Collinsella aerofaciens ATCC 25986
Subsystem of Generated by homology with MetaCyc database (JunGeng/Microbiota-D3), a genome-scale metabolic model of Collinsella aerofaciens ATCC 25986. It holds 3 reactions and 3 genes.

1. glycerol-3-phosphate dehydrogenase (GLYC3PDEHYDROGBIOSYN-RXN), EC 1.1.1.94
   glycerone phosphate + NADH-P-OR-NOP + H+ => sn-glycerol 3-phosphate + NAD(P)+  (system)
   Genes: GXM19_RS02785 [WP_006236027.1]

2. phosphatidate cytidylyltransferase;CTP:phosphatidate cytidyltransferase;CDP-diacylglycerol synthase (CDPDIGLYSYN-RXN), EC 2.7.7.41
   CTP + 1-acyl-2-hexadecenoyl-sn-glycero-3-phosphate + H+ => CDP-DAG + diphosphate  (system)
   Genes: WP_040359980.1

3. phosphate acyltransferase (RXN-9590)
   Acyl-[acyl-carrier protein] + phosphate <=> Acyl carrier protein + Acyl-Phosphates  (system)
   Genes: plsX [WP_040358166.1]